One subsystem of Orth2011_E.coli_MetabolicNetwork (yashjonjale/iGEM-IITB), a genome-scale metabolic model of Escherichia coli str. K-12 substr. MG1655: 112 reactions and 82 genes.

1. silver transport out via proton antiport
   silver [cytoplasm] + H+ [extracellular] => H+ [cytoplasm] + silver [extracellular]
   Genes: cusC [b0572] and cusF [b0573] and cusB [b0574] and cusA [b0575]

2. aerobactin reductase
   2 Aerobactin + FADH2 => 2 aerobactin minus Fe3 + FAD + 2 Fe2+ + 2 H+  (cytoplasm)

3. aerobactin secretion (to periplasm)
   aerobactin minus Fe3 [cytoplasm] + H+ [periplasm] => H+ [cytoplasm] + aerobactin minus Fe3 [periplasm]

4. iron (Fe+2) transport out via proton antiport (periplasm)
   Fe2+ [cytoplasm] + H+ [periplasm] => H+ [cytoplasm] + Fe2+ [periplasm]
   Genes: fieF [b3915]

5. iron (II) transport via ABC system (periplasm)
   ATP [cytoplasm] + H2O [cytoplasm] + Fe2+ [periplasm] => ADP [cytoplasm] + Fe2+ [cytoplasm] + H+ [cytoplasm] + Phosphate [cytoplasm]
   Genes: feoB [b3409]

6. iron (II) transport in via proton symport (periplasm)
   Fe2+ [periplasm] + H+ [periplasm] => Fe2+ [cytoplasm] + H+ [cytoplasm]
   Genes: mntH [b2392]

7. iron (+2) transport in via permease (no H+)
   Fe2+ [periplasm] => Fe2+ [cytoplasm]
   Genes: zupT [b3040]

8. ferroxidase, EC 1.16.3.1
   4 Fe2+ + 4 H+ + O2 => 4 Fe3+ + 2 H2O  (periplasm)
   Genes: cueO [b0123]

9. iron (III) transport via ABC system (periplasm to cytoplasm), EC 3.6.3.30
   ATP [cytoplasm] + H2O [cytoplasm] + Fe3+ [periplasm] => ADP [cytoplasm] + Fe3+ [cytoplasm] + H+ [cytoplasm] + Phosphate [cytoplasm]

10. aerobactin reductase
   2 Aerobactin + Reduced FMN => 2 aerobactin minus Fe3 + 2 Fe2+ + FMN + 2 H+  (cytoplasm)

11. aerobactin reductase
   2 Aerobactin + Reduced riboflavin => 2 aerobactin minus Fe3 + 2 Fe2+ + 2 H+ + Riboflavin  (cytoplasm)

12. aerobactin Fe-loading reaction (spontaneous)
   aerobactin minus Fe3 + Fe3+ => Aerobactin  (extracellular)
   Genes: none (spontaneous)

13. calcium (Ca+2) transport out via proton antiport (periplasm)
   Calcium [cytoplasm] + H+ [periplasm] => H+ [cytoplasm] + Calcium [periplasm]
   Genes: chaA [b1216]

14. calcium / sodium antiporter (1:1)
   Calcium [cytoplasm] + Sodium [periplasm] <=> Sodium [cytoplasm] + Calcium [periplasm]
   Genes: yrbG [b3196]

15. chloride transport out via proton antiport (2:1) (periplasm)
   H+ [cytoplasm] + 2 Chloride [periplasm] => 2 Chloride [cytoplasm] + H+ [periplasm]
   Genes: clcA [b0155] or clcB [b1592]

16. coprogen(Fe(III)) reductase
   2 coprogen + FADH2 => 2 coprogen unloaded (no Fe(III)) + FAD + 2 Fe2+ + 2 H+  (cytoplasm)

17. coprogen unloaded secretion
   coprogen unloaded (no Fe(III)) [cytoplasm] + H+ [periplasm] => H+ [cytoplasm] + coprogen unloaded (no Fe(III)) [periplasm]

18. coprogen unloaded secretion (extracellular)
   coprogen unloaded (no Fe(III)) [periplasm] + H+ [periplasm] => H+ [cytoplasm] + coprogen unloaded (no Fe(III)) [extracellular]

19. coprogen Fe-loading reaction (spontaneaous)
   coprogen unloaded (no Fe(III)) + Fe3+ => coprogen  (extracellular)
   Genes: none (spontaneous)

20. coprogen(Fe(III)) reductase
   2 coprogen + Reduced FMN => 2 coprogen unloaded (no Fe(III)) + 2 Fe2+ + FMN + 2 H+  (cytoplasm)

21. coprogen(Fe(III)) reductase
   2 coprogen + Reduced riboflavin => 2 coprogen unloaded (no Fe(III)) + 2 Fe2+ + 2 H+ + Riboflavin  (cytoplasm)

22. Copper (Cu +1) ABC transporter (periplasm), EC 3.6.3.54
   ATP [cytoplasm] + Cu+ [cytoplasm] + H2O [cytoplasm] => ADP [cytoplasm] + H+ [cytoplasm] + Phosphate [cytoplasm] + Cu+ [periplasm]
   Genes: copA [b0484]

23. Cuprous Oxidase (Cu+1), EC 1.16.3
   4 Cu+ + 4 H+ + O2 => 4 Cu2+ + 2 H2O  (periplasm)
   Genes: cueO [b0123]

24. copper transport in via permease (no H+)
   Cu2+ [periplasm] => Cu2+ [cytoplasm]
   Genes: zupT [b3040]

25. Copper (Cu+2) ABC transporter (periplasm), EC 3.6.3, 3.6.3.4
   ATP [cytoplasm] + Cu2+ [cytoplasm] + H2O [cytoplasm] => ADP [cytoplasm] + H+ [cytoplasm] + Phosphate [cytoplasm] + Cu2+ [periplasm]
   Genes: zntA [b3469]

26. Cyanide sulfurtransferase (periplasmic), EC 2.8.1.1
   Hydrogen cyanide + Thiosulfate => H+ + Sulfite + Thiocyanate  (periplasm)
   Genes: pspE [b1308]

27. FMNH2-dependent monooxygenase, EC 1.14.14.5
   Reduced FMN + Isethionic acid + O2 => FMN + Glycolaldehyde + H+ + H2O + Sulfite  (cytoplasm)
   Genes: ssuD [b0935]

28. FMNH2-dependent monooxygenase (methanesulfonate), EC 1.14.14.34, 1.14.14.5, 1.14.14.
   Reduced FMN + methanesulfonate + O2 => Formaldehyde + FMN + H+ + H2O + Sulfite  (cytoplasm)
   Genes: ssuD [b0935]

29. FMNH2-dependent monooxygenase (ethanesulfonate)
   ethanesulfonate + Reduced FMN + O2 => Acetaldehyde + FMN + H+ + H2O + Sulfite  (cytoplasm)
   Genes: ssuD [b0935]

30. FMNH2-dependent monooxygenase (butanesulfonate), EC 1.14.14.5
   butanesulfonate + Reduced FMN + O2 => Butanal + FMN + H+ + H2O + Sulfite  (cytoplasm)
   Genes: ssuD [b0935]

31. FMNH2-dependent monooxygenase (sulfoacetate)
   Reduced FMN + O2 + sulfoacetate => FMN + Glyoxylate + H+ + H2O + Sulfite  (cytoplasm)
   Genes: ssuD [b0935]

32. iron transport from ferric-dicitrate via ABC system (periplasm)
   ATP [cytoplasm] + H2O [cytoplasm] + Fe(III)dicitrate [periplasm] => ADP [cytoplasm] + 2 Citrate [cytoplasm] + Fe3+ [cytoplasm] + H+ [cytoplasm] + Phosphate [cytoplasm]
   Genes: fecB [b4290] and fecC [b4289] and fecD [b4288] and fecE [b4287]

33. ferric 2,3-dihydroxybenzoylserine transport via ABC system (periplasm)
   ATP [cytoplasm] + H2O [cytoplasm] + ferric 2,3-dihydroxybenzoylserine [periplasm] => ADP [cytoplasm] + ferric 2,3-dihydroxybenzoylserine [cytoplasm] + H+ [cytoplasm] + Phosphate [cytoplasm]
   Genes: fepB [b0592] and fepC [b0588] and fepD [b0590] and fepG [b0589]

34. release of Fe(III) from ferric 2,3-dihydroxybenzoylserine
   ferric 2,3-dihydroxybenzoylserine => 2,3-dihydroxybenzoylserine + Fe3+  (cytoplasm)

35. ferric-dicitrate transport via ABC system (periplasm)
   ATP [cytoplasm] + H2O [cytoplasm] + Fe(III)hydroxamate [periplasm] => ADP [cytoplasm] + Fe(III)hydroxamate [cytoplasm] + H+ [cytoplasm] + Phosphate [cytoplasm]
   Genes: fhuB [b0153] and fhuC [b0151] and fhuD [b0152]

36. Fe(III)hydroxamate reductase
   FADH2 + 2 Fe(III)hydroxamate => FAD + 2 Fe2+ + 2 Fe(III)hydoxamate, unloaded + 2 H+  (cytoplasm)

37. Fe(III)hydroxamate unloaded secretion
   Fe(III)hydoxamate, unloaded [cytoplasm] + H+ [periplasm] => H+ [cytoplasm] + Fe(III)hydoxamate, unloaded [periplasm]

38. Fe(III)hydroxamate unloaded secretion (extracellular)
   Fe(III)hydoxamate, unloaded [periplasm] + H+ [periplasm] => H+ [cytoplasm] + Fe(III)hydoxamate, unloaded [extracellular]

39. Fe(III) hydroxamate Fe-loading reaction (spontaneaous)
   Fe3+ + Fe(III)hydoxamate, unloaded => Fe(III)hydroxamate  (extracellular)
   Genes: none (spontaneous)

40. Fe(III)hydroxamate reductase
   2 Fe(III)hydroxamate + Reduced FMN => 2 Fe2+ + 2 Fe(III)hydoxamate, unloaded + FMN + 2 H+  (cytoplasm)

41. Fe(III)hydroxamate reductase
   2 Fe(III)hydroxamate + Reduced riboflavin => 2 Fe2+ + 2 Fe(III)hydoxamate, unloaded + 2 H+ + Riboflavin  (cytoplasm)

42. ferrichrome transport via ABC system (periplasm), EC 3.6.3.34
   ATP [cytoplasm] + H2O [cytoplasm] + Ferrichrome [periplasm] => ADP [cytoplasm] + Ferrichrome [cytoplasm] + H+ [cytoplasm] + Phosphate [cytoplasm]
   Genes: fhuB [b0153] and fhuC [b0151] and fhuD [b0152]

43. Ferrichrome reductase
   FADH2 + 2 Ferrichrome => FAD + 2 Fe2+ + 2 Ferrichrome minus Fe(III) + 2 H+  (cytoplasm)

44. ferrichrome (minus Fe) secretion (to periplasm)
   Ferrichrome minus Fe(III) [cytoplasm] + H+ [periplasm] => H+ [cytoplasm] + Ferrichrome minus Fe(III) [periplasm]

45. ferrichrome (minus Fe) secretion (to extracellular)
   Ferrichrome minus Fe(III) [periplasm] + H+ [periplasm] => H+ [cytoplasm] + Ferrichrome minus Fe(III) [extracellular]

46. ferrichrome Fe(III)-loading reaction (spontaneous)
   Fe3+ + Ferrichrome minus Fe(III) => Ferrichrome  (extracellular)
   Genes: none (spontaneous)

47. Ferrichrome reductase
   2 Ferrichrome + Reduced FMN => 2 Fe2+ + 2 Ferrichrome minus Fe(III) + FMN + 2 H+  (cytoplasm)

48. Ferrichrome reductase
   2 Ferrichrome + Reduced riboflavin => 2 Fe2+ + 2 Ferrichrome minus Fe(III) + 2 H+ + Riboflavin  (cytoplasm)

49. Fe-enterobactin transport via ABC system (periplasm), EC 3.6.3.34
   ATP [cytoplasm] + H2O [cytoplasm] + Fe-enterobactin [periplasm] => ADP [cytoplasm] + Fe-enterobactin [cytoplasm] + H+ [cytoplasm] + Phosphate [cytoplasm]
   Genes: fepB [b0592] and fepC [b0588] and fepD [b0590] and fepG [b0589]

50. Enterochelin Esterase (Fe containing)
   Fe-enterobactin + 3 H2O => 3 2,3-dihydroxybenzoylserine + Fe3+ + 3 H+  (cytoplasm)
   Genes: fes [b0585]

51. Fe-enterobactin reduction (Fe(III)-unloading)
   FADH2 + 2 Fe-enterobactin => 2 Enterochelin + FAD + 2 Fe2+ + 2 H+  (cytoplasm)

52. Enterochelin Esterase, EC 3.1.1
   Enterochelin + 3 H2O => 3 2,3-dihydroxybenzoylserine + 3 H+  (cytoplasm)
   Genes: fes [b0585]

53. Fe-enterobactin reduction (Fe(III)-unloading)
   2 Fe-enterobactin + Reduced FMN => 2 Enterochelin + 2 Fe2+ + FMN + 2 H+  (cytoplasm)

54. Fe-enterobactin reduction (Fe(III)-unloading)
   2 Fe-enterobactin + Reduced riboflavin => 2 Enterochelin + 2 Fe2+ + 2 H+ + Riboflavin  (cytoplasm)

55. enterochelin transport (secretion periplasm)
   Enterochelin [periplasm] + H+ [periplasm] => H+ [cytoplasm] + Enterochelin [extracellular]
   Genes: tolC [b3035]

56. enterobactin Fe(III) binding (spontaneous)
   Enterochelin + Fe3+ => Fe-enterobactin  (extracellular)
   Genes: none (spontaneous)

57. ferroxamine transport via ABC system (periplasm)
   ATP [cytoplasm] + H2O [cytoplasm] + ferroxamine [periplasm] => ADP [cytoplasm] + ferroxamine [cytoplasm] + H+ [cytoplasm] + Phosphate [cytoplasm]
   Genes: fhuB [b0153] and fhuC [b0151] and fhuD [b0152]

58. ferroxamine reductase
   FADH2 + 2 ferroxamine => FAD + 2 Fe2+ + 2 ferroxamine minus Fe(3) + 2 H+  (cytoplasm)
   Genes: fhuF [b4367]

59. ferroxamine (minus Fe3) secretion (to periplasm)
   ferroxamine minus Fe(3) [cytoplasm] + H+ [periplasm] => H+ [cytoplasm] + ferroxamine minus Fe(3) [periplasm]

60. ferroxamine (minus Fe3) secretion (to extracellular)
   ferroxamine minus Fe(3) [periplasm] + H+ [periplasm] => H+ [cytoplasm] + ferroxamine minus Fe(3) [extracellular]

61. ferroxamine Fe3-loading reaction (spontaneous)
   Fe3+ + ferroxamine minus Fe(3) => ferroxamine  (extracellular)
   Genes: none (spontaneous)

62. ferroxamine reductase
   2 ferroxamine + Reduced FMN => 2 Fe2+ + 2 ferroxamine minus Fe(3) + FMN + 2 H+  (cytoplasm)
   Genes: fhuF [b4367]

63. ferroxamine reductase
   2 ferroxamine + Reduced riboflavin => 2 Fe2+ + 2 ferroxamine minus Fe(3) + 2 H+ + Riboflavin  (cytoplasm)
   Genes: fhuF [b4367]

64. Hydrogen sulfide oxidation
   Hydrogen sulfide + 2 O2 => 2 H+ + Sulfate  (cytoplasm)

65. Mercury (Hg+2) ABC transporter (periplasm)
   ATP [cytoplasm] + H2O [cytoplasm] + Hg2+ [cytoplasm] => ADP [cytoplasm] + H+ [cytoplasm] + Phosphate [cytoplasm] + Hg2+ [periplasm]
   Genes: zntA [b3469]

66. mercury (Hg+2) transport out via proton antiport (periplasm)
   Hg2+ [cytoplasm] + H+ [periplasm] => H+ [cytoplasm] + Hg2+ [periplasm]
   Genes: fieF [b3915]

67. magnesium (Mg+2) transport in/out via proton antiport (periplasm)
   2 H+ [cytoplasm] + magnesium [periplasm] <=> magnesium [cytoplasm] + 2 H+ [periplasm]

68. magnesium (+2) transport in via diffusion
   magnesium [periplasm] => magnesium [cytoplasm]
   Genes: corA [b3816]

69. Magnesium (Mg+2) ABC transporter (ubtake, periplasm), EC 3.6.3.2
   ATP [cytoplasm] + H2O [cytoplasm] + magnesium [periplasm] => ADP [cytoplasm] + H+ [cytoplasm] + magnesium [cytoplasm] + Phosphate [cytoplasm]
   Genes: mgtA [b4242]

70. molybdate transport via ABC system (periplasm), EC 3.6.3.29
   ATP [cytoplasm] + H2O [cytoplasm] + Molybdate [periplasm] => ADP [cytoplasm] + H+ [cytoplasm] + Molybdate [cytoplasm] + Phosphate [cytoplasm]
   Genes: (modA [b0763] and modB [b0764] and modC [b0765]) or (cysA [b2422] and cysU [b2424] and cysW [b2423] and sbp [b3917]) or (cysA [b2422] and cysP [b2425] and cysU [b2424] and cysW [b2423])

71. nitrious oxide transport (diffusion)
   Nitrous oxide [periplasm] <=> Nitrous oxide [cytoplasm]
   Genes: none (spontaneous)

72. sodium proton antiporter (H:NA is 1.5) (periplasm)
   2 Sodium [cytoplasm] + 3 H+ [periplasm] => 3 H+ [cytoplasm] + 2 Sodium [periplasm]
   Genes: nhaB [b1186]

73. sodium proton antiporter (H:NA is 2) (periplasm)
   Sodium [cytoplasm] + 2 H+ [periplasm] => 2 H+ [cytoplasm] + Sodium [periplasm]
   Genes: nhaA [b0019]

74. sodium transport out via proton antiport (cytoplasm to periplasm)
   Sodium [cytoplasm] + H+ [periplasm] => H+ [cytoplasm] + Sodium [periplasm]
   Genes: mdfA [b0842] or chaA [b1216]

75. ammonia reversible transport (periplasm)
   Ammonium [periplasm] <=> Ammonium [cytoplasm]
   Genes: amtB [b0451] (can also be spontaneous)

76. NO transport (diffusion)
   Nitric oxide [periplasm] <=> Nitric oxide [cytoplasm]
   Genes: none (spontaneous)

77. o2 transport via diffusion (periplasm)
   O2 [periplasm] <=> O2 [cytoplasm]
   Genes: none (spontaneous)

78. phosphate reversible transport via symport (periplasm)
   H+ [periplasm] + Phosphate [periplasm] <=> H+ [cytoplasm] + Phosphate [cytoplasm]
   Genes: pitB [b2987] or pitA [b3493]

79. phosphate transport via ABC system (uptake, periplasm), EC 3.6.3.27
   ATP [cytoplasm] + H2O [cytoplasm] + Phosphate [periplasm] => ADP [cytoplasm] + H+ [cytoplasm] + 2 Phosphate [cytoplasm]
   Genes: pstA [b3726] and pstB [b3725] and pstC [b3727] and pstS [b3728]

80. selenate transport via proton symport (periplasm)
   2 H+ [periplasm] + Selenate [periplasm] => 2 H+ [cytoplasm] + Selenate [cytoplasm]
   Genes: cysA [b2422] and cysP [b2425] and cysU [b2424] and cysW [b2423]

81. selenate reductase
   Menaquinol 8 + Selenate => H2O + Menaquinone 8 + selenite  (cytoplasm)
   Genes: ynfE [b1587] and ynfF [b1588] and ynfG [b1589] and ynfH [b1590]

82. selenate glutathione reductase
   4 Reduced glutathione + 2 H+ + selenite => Selenodiglutathione + Oxidized glutathione + 3 H2O  (cytoplasm)

83. selenate glutathione reductase II
   Selenodiglutathione + H+ + NADPH => Glutathiolselenolate + Reduced glutathione + NADP+  (cytoplasm)

84. selenate glutathione reductase III
   Glutathiolselenolate + NADPH => Reduced glutathione + NADP+ + Selenide  (cytoplasm)

85. arsenate reductase, EC 1.20.4.1
   arsenate + 2 Reduced glutathione => arsenite + Oxidized glutathione + H2O  (cytoplasm)
   Genes: arsC [b3503] and grxB [b1064]

86. selenite transport via proton symport (periplasm)
   H+ [periplasm] + selenite [periplasm] => H+ [cytoplasm] + selenite [cytoplasm]
   Genes: cysA [b2422] and cysP [b2425] and cysU [b2424] and cysW [b2423]

87. SO2 transport via diffusion (periplasm)
   sulfur dioxide [periplasm] <=> sulfur dioxide [cytoplasm]
   Genes: none (spontaneous)

88. sulfate transport in via proton symport (periplasm to cytoplasm)
   H+ [periplasm] + Sulfate [periplasm] => H+ [cytoplasm] + Sulfate [cytoplasm]
   Genes: dauA [b1206]

89. sulfate transport via ABC system (periplasm), EC 3.6.3.25
   ATP [cytoplasm] + H2O [cytoplasm] + Sulfate [periplasm] => ADP [cytoplasm] + H+ [cytoplasm] + Phosphate [cytoplasm] + Sulfate [cytoplasm]
   Genes: (cysA [b2422] and cysP [b2425] and cysU [b2424] and cysW [b2423]) or (modA [b0763] and modB [b0764] and modC [b0765]) or (cysA [b2422] and cysU [b2424] and cysW [b2423] and sbp [b3917])

90. thiosulfate transport via ABC system (periplasm), EC 3.6.3.25
   ATP [cytoplasm] + H2O [cytoplasm] + Thiosulfate [periplasm] => ADP [cytoplasm] + H+ [cytoplasm] + Phosphate [cytoplasm] + Thiosulfate [cytoplasm]
   Genes: (cysA [b2422] and cysP [b2425] and cysU [b2424] and cysW [b2423]) or (cysA [b2422] and cysU [b2424] and cysW [b2423] and sbp [b3917])

91. tungstate transport via ABC system (periplasm), EC 3.6.3.55
   ATP [cytoplasm] + H2O [cytoplasm] + tungstate [periplasm] => ADP [cytoplasm] + H+ [cytoplasm] + Phosphate [cytoplasm] + tungstate [cytoplasm]
   Genes: modA [b0763] and modB [b0764] and modC [b0765]

92. Cadmium (Cd+2) ABC transporter (periplasm), EC 3.6.3.3, 3.6.3.46
   ATP [cytoplasm] + Cadmium [cytoplasm] + H2O [cytoplasm] => ADP [cytoplasm] + H+ [cytoplasm] + Phosphate [cytoplasm] + Cadmium [periplasm]
   Genes: zntA [b3469]

93. cadmium (+2) transport in via permease (no H+)
   Cadmium [periplasm] => Cadmium [cytoplasm]
   Genes: zupT [b3040]

94. cadmium (Cd+2) transport out via proton antiport (periplasm)
   Cadmium [cytoplasm] + H+ [periplasm] => H+ [cytoplasm] + Cadmium [periplasm]
   Genes: fieF [b3915] or zitB [b0752]

95. Cobalt (Co+2) ABC transporter (periplasm)
   ATP [cytoplasm] + Co2+ [cytoplasm] + H2O [cytoplasm] => ADP [cytoplasm] + H+ [cytoplasm] + Phosphate [cytoplasm] + Co2+ [periplasm]
   Genes: zntA [b3469]

96. cobalt transport in via permease (no H+)
   Co2+ [periplasm] => Co2+ [cytoplasm]
   Genes: zupT [b3040] or corA [b3816]

97. cobalt (Co+2) transport out via proton antiport (periplasm)
   Co2+ [cytoplasm] + H+ [periplasm] => H+ [cytoplasm] + Co2+ [periplasm]
   Genes: zitB [b0752] or fieF [b3915]

98. Potassium ABC transporter (periplasm), EC 3.6.3.10, 3.6.3.12
   ATP [cytoplasm] + H2O [cytoplasm] + potassium [periplasm] => ADP [cytoplasm] + H+ [cytoplasm] + potassium [cytoplasm] + Phosphate [cytoplasm]
   Genes: (kdpA [b0698] and kdpB [b0697] and kdpC [b0696]) or (kdpA [b0698] and kdpB [b0697] and kdpC [b0696] and kdpF [b4513])

99. potassium transport out via proton antiport (periplasm)
   potassium [cytoplasm] + H+ [periplasm] => H+ [cytoplasm] + potassium [periplasm]
   Genes: chaA [b1216] or mdfA [b0842] or kefB [b3350] or kefC [b0047]

100. potassium transport in via proton symport (periplasm)
   H+ [periplasm] + potassium [periplasm] => H+ [cytoplasm] + potassium [cytoplasm]
   Genes: (sapD [b1291] and trkA [b3290] and trkH [b3849]) or kch [b1250] or (sapD [b1291] and trkA [b3290] and trkG [b1363]) or kup [b3747]

101. manganese (Mn+2) transport out via proton antiport (periplasm)
   Mn2+ [cytoplasm] + H+ [periplasm] => H+ [cytoplasm] + Mn2+ [periplasm]
   Genes: fieF [b3915] or zitB [b0752]

102. manganese transport in via permease (no H+)
   Mn2+ [periplasm] => Mn2+ [cytoplasm]
   Genes: zupT [b3040]

103. Nickle (Ni+2) ABC transporter (periplasm), EC 3.6.3.24
   ATP [cytoplasm] + H2O [cytoplasm] + nickel [cytoplasm] => ADP [cytoplasm] + H+ [cytoplasm] + Phosphate [cytoplasm] + nickel [periplasm]
   Genes: zntA [b3469]

104. nickel (+2) transport in via permease (no H+)
   nickel [periplasm] => nickel [cytoplasm]
   Genes: corA [b3816]

105. nickle (Ni+2) transport out via proton antiport (periplasm)
   nickel [cytoplasm] + H+ [periplasm] => H+ [cytoplasm] + nickel [periplasm]
   Genes: fieF [b3915] or zitB [b0752]

106. nickel transport via ABC system (uptake, periplasm), EC 3.6.3.24
   ATP [cytoplasm] + H2O [cytoplasm] + nickel [periplasm] => ADP [cytoplasm] + H+ [cytoplasm] + nickel [cytoplasm] + Phosphate [cytoplasm]
   Genes: (nikA [b3476] and nikB [b3477] and nikC [b3478] and nikD [b3479] and nikE [b3480]) or mgtA [b4242]

107. nitrite transport in via proton symport, reversible (periplasm)
   H+ [periplasm] + Nitrite [periplasm] <=> H+ [cytoplasm] + Nitrite [cytoplasm]
   Genes: nirC [b3367] or narK [b1223]

108. nitrate transport in via nitrite antiport (periplasm)
   Nitrite [cytoplasm] + Nitrate [periplasm] => Nitrate [cytoplasm] + Nitrite [periplasm]
   Genes: narK [b1223] or narU [b1469]

109. Zinc (Zn+2) ABC transporter, efflux (periplasm), EC 3.6.3.5
   ATP [cytoplasm] + H2O [cytoplasm] + Zinc [cytoplasm] => ADP [cytoplasm] + H+ [cytoplasm] + Phosphate [cytoplasm] + Zinc [periplasm]
   Genes: zntA [b3469]

110. zinc transport in via permease (no H+)
   Zinc [periplasm] => Zinc [cytoplasm]
   Genes: zupT [b3040]

111. zinc (Zn+2) transport out via proton antiport (periplasm)
   Zinc [cytoplasm] + H+ [periplasm] => H+ [cytoplasm] + Zinc [periplasm]
   Genes: fieF [b3915] or zitB [b0752]

112. zinc (Zn+2) transport via ABC system (periplasm), EC 3.6.3.5
   ATP [cytoplasm] + H2O [cytoplasm] + Zinc [periplasm] => ADP [cytoplasm] + H+ [cytoplasm] + Phosphate [cytoplasm] + Zinc [cytoplasm]
   Genes: znuA [b1857] and znuB [b1859] and znuC [b1858]

Subsystem: Inorganic Ion Transport and Metabolism